One subsystem of AGORA2 Escherichia coli P0298942 6, a genome-scale metabolic model of Escherichia coli P0298942 6, version 2.01: 7 reactions and 10 genes.

1. N-acetylglutamate synthase, EC 2.3.1.1
   Acetyl-CoA + L-glutamate => N-acetyl-L-glutamate(2-) + CoA + H+  (cytosol)
   Genes: 1116143.3.3322_1.peg

2. Acetylornithine deacetylase, reversible, EC 3.5.1.14, 3.5.1.16
   N(2)-acetyl-L-ornithine + H2O <=> Acetate + Ornithine  (cytosol)
   Genes: 1116143.3.1793.peg or 1116143.3.2208_10.peg or 1116143.3.3150_14.peg or 1116143.3.3964.peg

3. ornithine carbamoyltransferase, EC 2.1.3.3
   Carbamoyl phosphate + Ornithine <=> L-citrulline + H+ + phosphate  (cytosol)
   Genes: 1116143.3.4954_21.peg

4. Ornithine Decarboxylase, EC 4.1.1.17
   H+ + Ornithine => CO2 + Putrescine  (cytosol)
   Genes: ECP02989426_RS05370 or ECP02989426_RS17485

5. Spermidine Synthase, EC 2.5.1.16
   S-Adenosylmethioninamine + Putrescine => 5-Methylthioadenosine + H+ + Spermidine  (cytosol)
   Genes: ECP02989426_RS02270

6. N-acetyl-g-glutamyl-phosphate reductase, EC 1.2.1.38
   2-acetamido-5-oxopentanoate + NADP+ + phosphate <=> N-acetyl-L-gamma-glutamyl phosphate(3-) + H+ + NADPH  (cytosol)
   Genes: 1116143.3.4618.peg

7. L-Glutamate 5-Semialdehyde Dehydratase (Spontaneous)
   L-Glutamate 5-semialdehyde => 1-Pyrroline-5-carboxylate + H2O + H+  (cytosol)

Subsystem: Urea cycle